Valine, leucine, and isoleucine metabolism in an organism or community that the file does not name
Subsystem of SRR9274701.asm1 (Gibbons-Lab/2021_microbiome_course_data), a genome-scale metabolic model of an organism or community that the file does not name. It holds 20 reactions and 16 genes.
The model file names no subsystems; reactions are grouped by the subsystem or pathway that their identifiers have in BiGG, VMH, KEGG or MetaCyc, so a group may be only a fragment of its pathway.

1. 3-hydroxyisobutyryl-CoA hydrolase, EC 3.1.2.4
   (S)-3-Hydroxyisobutyryl-CoA + H2O → 3-Hydroxy-2-methylpropanoate + CoA + H+  (cytosol)

2. Acyl CoA dehydrogenase  isobutyryl CoA, EC 1.3.99.2
   2 Isobutyryl-CoA + O2 → 2 2-Methylprop-2-enoyl-CoA + 2 H2O  (cytosol)

3. Dihydroxy-acid dehydratase (2,3-dihydroxy-3-methylbutanoate), EC 4.2.1.9
   (R)-2,3-Dihydroxy-3-methylbutanoate → 3-Methyl-2-oxobutanoate + H2O  (cytosol)
   Genes: k141_33_8

4. 2-isopropylmalate synthase, EC 2.3.3.13
   3-Methyl-2-oxobutanoate + Acetyl-CoA + H2O → 3-Carboxy-3-hydroxy-4-methylpentanoate + CoA + H+  (cytosol)
   Genes: k141_23_135

5. 2-isopropylmalate hydratase, EC 4.2.1.33
   2-Isopropylmaleate + H2O ⇌ 3-Carboxy-3-hydroxy-4-methylpentanoate  (cytosol)
   Genes: k141_13_27 or k141_13_28 or (k141_13_27 and k141_13_28)

6. Valine transaminase, EC 2.6.1.42, 2.6.1.6
   2-Oxoglutarate + L-Valine ⇌ 3-Methyl-2-oxobutanoate + L-Glutamate  (cytosol)
   Genes: k141_38_85

7. Valine-pyruvate aminotransferase, EC 2.6.1.66
   3-Methyl-2-oxobutanoate + L-Alanine ⇌ Pyruvate + L-Valine  (cytosol)
   Genes: k141_42_15 or k141_62_74

8. 2-aceto-2-hydroxybutanoate synthase, EC 2.2.1.6
   2-Oxobutanoate + H+ + Pyruvate → (S)-2-Aceto-2-hydroxybutanoate + CO2  (cytosol)
   Genes: k141_55_27 or k141_55_28 or (k141_55_27 and k141_55_28)

9. Ketol-acid reductoisomerase (2-Acetolactate), EC 1.1.1.86
   (S)-2-Aceto-2-hydroxybutanoate + H+ + NADPH ⇌ (R)-2,3-Dihydroxy-3-methylpentanoate + NADP+  (cytosol)
   Genes: k141_23_174 or k141_23_175

10. Dihydroxy-acid dehydratase (2,3-dihydroxy-3-methylpentanoate), EC 4.2.1.9
   (R)-2,3-Dihydroxy-3-methylpentanoate → (S)-3-Methyl-2-oxopentanoate + H2O  (cytosol)
   Genes: k141_33_8

11. Isoleucine transaminase, EC 2.6.1.42
   2-Oxoglutarate + L-Isoleucine ⇌ (S)-3-Methyl-2-oxopentanoate + L-Glutamate  (cytosol)
   Genes: k141_38_85

12. Leucine transaminase, EC 2.6.1.42, 2.6.1.6, 2.6.1.67
   2-Oxoglutarate + L-Leucine ⇌ 4-Methyl-2-oxopentanoate + L-Glutamate  (cytosol)
   Genes: k141_38_85

13. Acetolactate synthase, EC 2.2.1.6
   H+ + 2 Pyruvate → (S)-2-Acetolactate + CO2  (cytosol)
   Genes: k141_55_27 or k141_55_28 or (k141_55_27 and k141_55_28)

14. Ketol-acid reductoisomerase (2,3-dihydroxy-3-methylbutanoate), EC 1.1.1.383, 1.1.1.86
   (R)-2,3-Dihydroxy-3-methylbutanoate + NADP+ ⇌ (S)-2-Acetolactate + H+ + NADPH  (cytosol)
   Genes: k141_23_174 or k141_23_175

15. IBHH
   2 methylbutyraldehyde + NADH ⇌ H+ + Isobutanol + NAD+  (cytosol)
   Genes: k141_41_154 or k141_41_63

16. 3-isopropylmalate dehydrogenase, EC 1.1.1.85
   3-Carboxy-2-hydroxy-4-methylpentanoate + NAD+ → 3-Carboxy-4-methyl-2-oxopentanoate + H+ + NADH  (cytosol)
   Genes: k141_54_14

17. 2-Oxo-4-methyl-3-carboxypentanoate decarboxylation, EC 1.1.1.85
   3-Carboxy-4-methyl-2-oxopentanoate + H+ → 4-Methyl-2-oxopentanoate + CO2  (cytosol)
   Genes: k141_54_14 (can also be spontaneous)

18. 3-isopropylmalate dehydratase, EC 4.2.1.33
   3-Carboxy-2-hydroxy-4-methylpentanoate ⇌ 2-Isopropylmaleate + H2O  (cytosol)
   Genes: k141_13_27 or k141_13_28 or (k141_13_27 and k141_13_28)

19. L-threonine deaminase, EC 4.3.1.19
   L-Threonine → 2-Oxobutanoate + Ammonium  (cytosol)
   Genes: k141_22_60 or k141_2_2 or k141_55_27 or k141_55_28

20. Isoleucine biosynthesi step i
   2-Oxobutanoate + Hydroxy ethyl Thiamin diphosphate → (S)-2-Aceto-2-hydroxybutanoate + Thiamine diphosphate  (cytosol)
   Genes: k141_55_28 or (k141_55_27 and k141_55_28)